One subsystem of BiGGr 562_28744, a genome-scale metabolic model of Escherichia coli (genome 562.28744): 9 reactions and 10 genes.
The model file names no subsystems; reactions are grouped by the subsystem or pathway that their identifiers have in BiGG, VMH, KEGG or MetaCyc, so a group may be only a fragment of its pathway.

reaction | equation | compartment | EC | gene rule | PMID
formyltetrahydrofolate deformylase | (6R)-10-formyltetrahydrofolate(2-) + H2O → formate + hydron + (6S)-5,6,7,8-tetrahydrofolate(2-) | cytosol | 3.5.1.10 | BEBKPJDD_02887 | -
formate-tetrahydrofolate ligase | ATP(4-) + formate + (6S)-5,6,7,8-tetrahydrofolate(2-) → (6R)-10-formyltetrahydrofolate(2-) + ADP(3-) + phosphate | cytosol | 6.3.4.3 | - | -
methenyltetrahydrofolate cyclohydrolase | H2O + (6R)-5,10-methenyltetrahydrofolate ⇌ (6R)-10-formyltetrahydrofolate(2-) + hydron | cytosol | 1.5.1.15, 3.5.4.9 | BEBKPJDD_03801 | -
5,10-methylenetetrahydrofolate reductase (NADH) | 2 hydron + (6R)-5,10-methylenetetrahydrofolate(2-) + NADH(2-) → 5-Methyltetrahydrofolate + NAD(1-) | cytosol | - | BEBKPJDD_04862 | -
Glycine Cleavage System | glycine + NAD(1-) + (6S)-5,6,7,8-tetrahydrofolate(2-) → CO2 + (6R)-5,10-methylenetetrahydrofolate(2-) + NADH(2-) + ammonium | cytosol | 1.4.4.2, 1.8.1.4, 2.1.2.10 | BEBKPJDD_00637 and BEBKPJDD_00638 and BEBKPJDD_04224 and BEBKPJDD_00636 | -
methylenetetrahydrofolate dehydrogenase (NADP) | (6R)-5,10-methylenetetrahydrofolate(2-) + NADP(3-) ⇌ (6R)-5,10-methenyltetrahydrofolate + NADPH(4-) | cytosol | 1.5.1.5 | BEBKPJDD_03801 | -
Aminomethyltransferase | H2O + (6R)-5,10-methenyltetrahydrofolate → (6S)-5-formyltetrahydrofolate(2-) + hydron | cytosol | 2.1.2.10 | BEBKPJDD_01131 | -
Aminomethyltransferase | (6S)-5-formyltetrahydrofolate(2-) + hydron → H2O + (6R)-5,10-methenyltetrahydrofolate | cytosol | - | BEBKPJDD_00630 | -
Glycolaldehyde dehydrogenase | (Z)-1,2-ethenediol + H2O + NAD(1-) → glycolate + 2 hydron + NADH(2-) | cytosol | 1.2.1.21 | BEBKPJDD_02609 | -

Subsystem: Folate Metabolism